One subsystem of Path2Models BMID000000141324, a genome-scale metabolic model of Salmonella paratyphi A (strain AKU_12601): 4 reactions and 2 genes.
The model assigns no subsystems; reactions are grouped by the KEGG pathway of their KEGG reaction, so a group may be only a fragment of its pathway. Arrows are two-way because the pipeline did not curate directions.

reaction | equation | compartment | EC | gene rule | PMID
Donor:hydrogen-peroxide oxidoreductase | 4-hydroxycinnamyl alcohol <=> p-hydroxyphenyl lignin | intracellular | 1.11.1.21, 1.11.1.7 | SSPA3678 | -
Donor:hydrogen-peroxide oxidoreductase | coniferol <=> guaiacyl lignin | intracellular | 1.11.1.21, 1.11.1.7 | SSPA3678 | -
Donor:hydrogen-peroxide oxidoreductase | sinapyl alcohol <=> syringal lignin | intracellular | 1.11.1.21, 1.11.1.7 | SSPA3678 | -
beta-D-Glucosyl-2-coumarinate glucohydrolase | H2O + cis-beta-D-glucosyl-2-hydroxycinnamate <=> cis-2-coumarate + D-glucopyranose | intracellular | 3.2.1.21 | SSPA0644 | -

Subsystem: Phenylpropanoid biosynthesis